Inorganic Ion Transport and Metabolism in an organism or community that the file does not name
Subsystem of SRR9206140.asm1 (Gibbons-Lab/2021_microbiome_course_data), a genome-scale metabolic model of an organism or community that the file does not name. It holds 59 reactions and 55 genes.
The model file names no subsystems; reactions are grouped by the subsystem or pathway that their identifiers have in BiGG, VMH, KEGG or MetaCyc, so a group may be only a fragment of its pathway.

- Calcium [cytosol] + Sodium [periplasm] <=> Calcium [periplasm] + Sodium [cytosol]. Calcium / sodium antiporter (1:1), encoded by k141_93_120. Rhea 29255, 29256; MetaNetX MNXR96460.
- Hydrogen cyanide + Thiosulfate => H+ + Sulfite + Thiocyanate in the periplasm. Cyanide sulfurtransferase (periplasmic) (EC 2.8.1.1), encoded by k141_137_27. Rhea 16881, 16882; KEGG R01931; MetaNetX MNXR138187.
- 2-3-dihydroxybenzoylserine trimer-Fe-III [extracellular space] + H+ [periplasm] => 2-3-dihydroxybenzoylserine trimer-Fe-III [periplasm] + H+ [cytosol]. 23dhbsz3  Fe III import, encoded by k141_79_92. MetaNetX MNXR97373.
- ATP [cytosol] + 2-3-dihydroxybenzoylserine trimer-Fe-III [periplasm] + H2O [cytosol] => ADP [cytosol] + 2-3-dihydroxybenzoylserine trimer-Fe-III [cytosol] + H+ [cytosol] + Phosphate [cytosol]. 23dhbsz3 Fe III transport via ABC system periplasm, encoded by k141_128_5 and k141_66_21. MetaNetX MNXR97371.
- FADH2 + 2 2-3-dihydroxybenzoylserine trimer-Fe-III => 2 2-3-dihydroxybenzoylserine trimer + FAD + 2 Fe2+ + 4 H+ in the cytosol. Fe3dhbzs3 Fe III reduction and offloading, no gene assigned. MetaNetX MNXR99539.
- 2-3-dihydroxybenzoylserine trimer + H2O => 2-3-dihydroxybenzoylserine dimer + 2,3-dihydroxybenzoylserine + H+ in the cytosol. 23DHBS polymer hydrolase, no gene assigned. MetaNetX MNXR97376.
- 2-3-dihydroxybenzoylserine dimer + H2O => 2 2,3-dihydroxybenzoylserine + H+ in the cytosol. 23DHBS polymer hydrolase, no gene assigned. MetaNetX MNXR97375.
- ATP [cytosol] + Fe2+ [periplasm] + H2O [cytosol] => ADP [cytosol] + Fe2+ [cytosol] + H+ [cytosol] + Phosphate [cytosol]. Iron (II) transport via ABC system (periplasm), encoded by k141_128_153 or k141_54_195. MetaNetX MNXR99504.
- Fe2+ [periplasm] + H+ [periplasm] => Fe2+ [cytosol] + H+ [cytosol]. Iron (II) transport in via proton symport (periplasm), encoded by k141_118_22. Rhea 29579, 29580; MetaNetX MNXR99501.
- Fe2+ [periplasm] => Fe2+ [cytosol]. Iron (+2) transport in via permease (no H+), encoded by k141_121_18. Rhea 28486, 28487; MetaNetX MNXR99505.
- ATP [cytosol] + Fe(III)dicitrate [periplasm] + H2O [cytosol] => ADP [cytosol] + 2 Citrate [cytosol] + Iron (Fe3+) [cytosol] + H+ [cytosol] + Phosphate [cytosol]. Iron transport from ferric-dicitrate via ABC system (periplasm), encoded by k141_66_20 or (k141_128_5 and k141_66_21) or (k141_66_21 and k141_66_68). MetaNetX MNXR99508.
- ATP [cytosol] + Fe-enterobactin [periplasm] + H2O [cytosol] => ADP [cytosol] + Fe-enterobactin [cytosol] + H+ [cytosol] + Phosphate [cytosol]. Fe-enterobactin transport via ABC system (periplasm) (EC 3.6.3.34), encoded by k141_128_5 and k141_66_21. MetaNetX MNXR99546.
- FADH2 + 2 Fe-enterobactin => 2 Enterochelin + FAD + 2 Fe2+ + 2 H+ in the cytosol. Fe-enterobactin reduction (Fe(III)-unloading), no gene assigned. MetaNetX MNXR99543.
- Enterochelin [periplasm] + H+ [periplasm] => Enterochelin [extracellular space] + H+ [cytosol]. Enterochelin transport (secretion periplasm), no gene assigned. MetaNetX MNXR99548.
- 4 Fe2+ + 4 H+ + O2 => 4 Iron (Fe3+) + 2 H2O in the periplasm. Ferroxidase (EC 1.16.3.1), no gene assigned. Rhea 11148, 11149; KEGG R00078; MetaNetX MNXR99561.
- ATP [cytosol] + Iron (Fe3+) [periplasm] + H2O [cytosol] => ADP [cytosol] + Iron (Fe3+) [cytosol] + H+ [cytosol] + Phosphate [cytosol]. Iron (III) transport via ABC system (periplasm to cytoplasm) (EC 3.6.3.30), encoded by k141_144_19 or k141_58_23 or (k141_132_18 and k141_58_23). Rhea 12332, 12333; MetaNetX MNXR99525.
- Hydrogen sulfide + 2 O2 => 2 H+ + Sulfate in the cytosol. Hydrogen sulfide oxidation, spontaneous (no gene). MetaNetX MNXR100493.
- ATP [cytosol] + H2O [cytosol] + Mercury charged 2 [cytosol] => ADP [cytosol] + H+ [cytosol] + Mercury charged 2 [periplasm] + Phosphate [cytosol]. Mercury (Hg+2) ABC transporter (periplasm), encoded by k141_137_52. MetaNetX MNXR100623.
- Magnesium [periplasm] => Magnesium [cytosol]. Magnesium (+2) transport in via diffusion, encoded by k141_107_22 or k141_45_118. Rhea 29827, 29828; MetaNetX MNXR101507.
- ATP [cytosol] + H2O [cytosol] + Magnesium [periplasm] => ADP [cytosol] + H+ [cytosol] + Magnesium [cytosol] + Phosphate [cytosol]. Magnesium (Mg+2) ABC transporter (ubtake, periplasm) (EC 3.6.3.2), encoded by k141_10_17 or k141_124_54 or (k141_107_22 and k141_55_11). Rhea 10260, 10261; MetaNetX MNXR101505.
- Manganese [periplasm] => Manganese [cytosol]. Manganese transport in via permease (no H+), encoded by k141_121_18. Rhea 28699, 28700; MetaNetX MNXR101670.
- ATP [cytosol] + H2O [cytosol] + Manganese [periplasm] => ADP [cytosol] + H+ [cytosol] + Manganese [cytosol] + Phosphate [cytosol]. Manganese Mn2 transport via ABC system periplasm (EC 3.6.3.35), encoded by k141_10_49 or k141_128_153 or k141_130_113 or k141_1_27. Rhea 17365, 17366; MetaNetX MNXR101680.
- H+ [periplasm] + Sodium [cytosol] => H+ [cytosol] + Sodium [periplasm]. Sodium transport out via proton antiport (cytoplasm to periplasm), encoded by k141_150_7 or k141_19_46 or k141_54_39 or k141_82_55. Rhea 29419, 29420; MetaNetX MNXR101803.
- Ammonium [periplasm] <=> Ammonium [cytosol]. Ammonia reversible transport (periplasm), encoded by k141_79_39 (can also be spontaneous). Rhea 28747, 28748; MetaNetX MNXR101950.
- H+ [periplasm] + Nitrite [periplasm] => H+ [cytosol] + Nitrite [cytosol]. Nitrite transport in via proton symport, reversible (periplasm), encoded by k141_14_27. MetaNetX MNXR101984.
- O2 [periplasm] <=> O2 [cytosol]. O2 transport via diffusion (periplasm), spontaneous (no gene). MetaNetX MNXR102090.
- H+ [periplasm] + Phosphate [periplasm] => H+ [cytosol] + Phosphate [cytosol]. Phosphate reversible transport via symport (periplasm), encoded by k141_19_45. Rhea 29939, 29940; MetaNetX MNXR102872.
- Phosphate [cytosol] => Phosphate [periplasm]. Phosphate export via facillated diffusion (periplasm), encoded by k141_10_13.
- ATP [cytosol] + H2O [cytosol] + Phosphate [periplasm] => ADP [cytosol] + H+ [cytosol] + 2 Phosphate [cytosol]. Phosphate transport via ABC system (uptake, periplasm) (EC 3.6.3.27), encoded by k141_94_23 and k141_94_24 and k141_94_25. Rhea 24440, 24441; MetaNetX MNXR102870.
- ATP [cytosol] + H2O [cytosol] + Salmochelin-S4-Fe-III [periplasm] => ADP [cytosol] + H+ [cytosol] + Phosphate [cytosol] + Salmochelin-S4-Fe-III [cytosol]. Salmochelin S4 Fe III transport via ABC system periplasm, encoded by k141_128_5 and k141_66_21. MetaNetX MNXR104256.
- FADH2 + 2 Salmochelin-S4-Fe-III => FAD + 2 Fe2+ + 4 H+ + 2 Salmochelin-S4 in the cytosol. Salmochelin S4 Fe III reduction Fe III unloading, no gene assigned. MetaNetX MNXR104253.
- H+ [periplasm] + Salmochelin-S4 [periplasm] => H+ [cytosol] + Salmochelin-S4 [extracellular space]. Salmochelin S4 transport secretion periplasm, no gene assigned. MetaNetX MNXR104261.
- Selenite [extracellular space] <=> Selenite [cytosol]. Selenite transport via diffusion, cytosol, no gene assigned. Rhea 34891, 34892; MetaNetX MNXR104325.
- ATP [cytosol] + H2O [cytosol] + Selenate [periplasm] => ADP [cytosol] + H+ [cytosol] + Phosphate [cytosol] + Selenate [cytosol]. Selenatenate transport via ABC system (periplasm), encoded by k141_4_8 or k141_66_68.
- Selenate [extracellular space] <=> Selenate [cytosol]. SELt, no gene assigned.
- 2 H+ [periplasm] + Selenate [periplasm] => 2 H+ [cytosol] + Selenate [cytosol]. Selenate transport via proton symport (periplasm), encoded by k141_4_8. MetaNetX MNXR104328.
- ATP [cytosol] + H2O [cytosol] + Selenite [periplasm] => ADP [cytosol] + H+ [cytosol] + Phosphate [cytosol] + Selenite [cytosol]. Selenite ABC transporter (periplasm), encoded by k141_4_8.
- H+ [periplasm] + Selenite [periplasm] => H+ [cytosol] + Selenite [cytosol]. Selenite transport via proton symport (periplasm), encoded by k141_4_8. MetaNetX MNXR104445.
- H+ [periplasm] + Sulfate [periplasm] => H+ [cytosol] + Sulfate [cytosol]. Sulfate transport in via proton symport (periplasm to cytoplasm), encoded by k141_46_9. Rhea 28574, 28575; MetaNetX MNXR104466.
- ATP [cytosol] + H2O [cytosol] + Sulfate [periplasm] => ADP [cytosol] + H+ [cytosol] + Phosphate [cytosol] + Sulfate [cytosol]. Sulfate transport via ABC system (periplasm) (EC 3.6.3.25), encoded by k141_128_5 or k141_4_8 or k141_54_149 or k141_66_68 or k141_94_24 or (k141_54_149 and k141_94_24). Rhea 10192, 10193; MetaNetX MNXR104655.
- ATP [cytosol] + H2O [cytosol] + Thiosulfate [periplasm] => ADP [cytosol] + H+ [cytosol] + Phosphate [cytosol] + Thiosulfate [cytosol]. Thiosulfate transport via ABC system (periplasm) (EC 3.6.3.25), encoded by k141_4_8 or k141_66_68. Rhea 29871, 29872; MetaNetX MNXR104964.
- ATP [cytosol] + Cadmium [cytosol] + H2O [cytosol] => ADP [cytosol] + Cadmium [periplasm] + H+ [cytosol] + Phosphate [cytosol]. Cadmium (Cd+2) ABC transporter (periplasm) (EC 3.6.3.3, 3.6.3.46), encoded by k141_137_52. Rhea 12132, 12133; MetaNetX MNXR96495.
- Cadmium [periplasm] => Cadmium [cytosol]. Cadmium (+2) transport in via permease (no H+), encoded by k141_121_18. Rhea 28707, 28708; MetaNetX MNXR96499.
- 2 Chloride [cytosol] + H+ [periplasm] => 2 Chloride [periplasm] + H+ [cytosol]. Chloride transport out via proton antiport (2:1) (periplasm), encoded by k141_19_32 or k141_56_64. Rhea 29567, 29568; MetaNetX MNXR96796.
- Chloride [periplasm] => Chloride [cytosol]. Chloride ion transport in via diffusion (periplasm), no gene assigned.
- ATP [cytosol] + Co2+ [cytosol] + H2O [cytosol] => ADP [cytosol] + Co2+ [periplasm] + H+ [cytosol] + Phosphate [cytosol]. Cobalt (Co+2) ABC transporter (periplasm), encoded by k141_137_52 or k141_66_68. Rhea 32779, 32780; MetaNetX MNXR96819.
- Co2+ [periplasm] => Co2+ [cytosol]. Cobalt transport in via permease (no H+), encoded by k141_121_18 or k141_45_118. Rhea 28578, 28579; MetaNetX MNXR96821.
- ATP [cytosol] + Co2+ [periplasm] + H2O [cytosol] => ADP [cytosol] + Co2+ [cytosol] + H+ [cytosol] + Phosphate [cytosol]. Cobalt II transport via ABC system periplasm I, encoded by k141_66_68 or k141_82_64. Rhea 32779, 32780; MetaNetX MNXR96862.
- ATP [cytosol] + Copper [cytosol] + H2O [cytosol] => ADP [cytosol] + Copper [periplasm] + H+ [cytosol] + Phosphate [cytosol]. Copper (Cu+2) ABC transporter (periplasm) (EC 3.6.3.4), encoded by k141_137_52 or k141_27_92. Rhea 10376, 10377; MetaNetX MNXR96950.
- Copper [periplasm] => Copper [cytosol]. Copper transport in via permease (no H+), encoded by k141_121_18. Rhea 28703, 28704; MetaNetX MNXR96951.
- ATP [cytosol] + H2O [cytosol] + Potassium [periplasm] => ADP [cytosol] + H+ [cytosol] + Potassium [cytosol] + Phosphate [cytosol]. Potassium ABC transporter (periplasm) (EC 3.6.3.10, 3.6.3.12), encoded by (k141_24_3 and k141_24_4) or (k141_24_3 and k141_24_4 and k141_24_5) or (k141_24_3 and k141_24_4 and k141_24_5 and k141_24_9). Rhea 16777, 16778; MetaNetX MNXR100657.
- H+ [periplasm] + Potassium [cytosol] => H+ [cytosol] + Potassium [periplasm]. Potassium transport out via proton antiport (periplasm), encoded by k141_19_46 or k141_62_42 or k141_68_15 or k141_76_17 or k141_95_11. Rhea 29467, 29468; MetaNetX MNXR100939.
- H+ [periplasm] + Potassium [periplasm] => H+ [cytosol] + Potassium [cytosol]. Potassium transport in via proton symport (periplasm), encoded by k141_14_15 or k141_19_15 or k141_55_13 or k141_55_22. Rhea 28490, 28491; MetaNetX MNXR100951.
- ATP [cytosol] + H2O [cytosol] + Nickel [cytosol] => ADP [cytosol] + H+ [cytosol] + Nickel [periplasm] + Phosphate [cytosol]. Nickle (Ni+2) ABC transporter (periplasm) (EC 3.6.3.24), encoded by k141_137_52. Rhea 15557, 15558; MetaNetX MNXR101955.
- Nickel [periplasm] => Nickel [cytosol]. Nickel (+2) transport in via permease (no H+), encoded by k141_45_118. Rhea 29831, 29832; MetaNetX MNXR101958.
- ATP [cytosol] + H2O [cytosol] + Nickel [periplasm] => ADP [cytosol] + H+ [cytosol] + Nickel [cytosol] + Phosphate [cytosol]. Nickel transport via ABC system (uptake, periplasm) (EC 3.6.3.24), encoded by k141_124_54 or k141_53_125 or k141_66_68 or k141_95_28. Rhea 15557, 15558; MetaNetX MNXR101959.
- ATP [cytosol] + H2O [cytosol] + Zinc [cytosol] => ADP [cytosol] + H+ [cytosol] + Phosphate [cytosol] + Zinc [periplasm]. Zinc (Zn+2) ABC transporter, efflux (periplasm) (EC 3.6.3.5), encoded by k141_137_52. Rhea 20621, 20622; MetaNetX MNXR105277.
- Zinc [periplasm] => Zinc [cytosol]. Zinc transport in via permease (no H+), encoded by k141_121_18. Rhea 29351, 29352; MetaNetX MNXR105280.
- ATP [cytosol] + H2O [cytosol] + Zinc [periplasm] => ADP [cytosol] + H+ [cytosol] + Phosphate [cytosol] + Zinc [cytosol]. Zinc (Zn+2) transport via ABC system (periplasm) (EC 3.6.3.5), encoded by k141_130_113 or k141_1_27 or (k141_128_153 and k141_1_27). Rhea 29795, 29796; MetaNetX MNXR105281.